Histidine metabolism - Methanonatronarchaeum sp. AMET6-2
KEGG pathway meam00340
Organism: Methanonatronarchaeum sp. AMET6-2 (Prokaryotes > Archaea > Methanobacteriota > Methanonatronarchaeum)
Derived from the reference map by orthology, which does not show that the pathway is active here.
Class: Metabolism > Amino acid metabolism

Histidine biosynthesis, PRPP => histidine (module M00026, partly present)
Step 1: 5-Phospho-alpha-D-ribose 1-diphosphate <=> 1-(5-Phospho-D-ribosyl)-ATP. 1-(5-Phospho-D-ribosyl)-ATP + Diphosphate <=> ATP + 5-Phospho-alpha-D-ribose 1-diphosphate (R01071, EC 2.4.2.17). Catalysed by ATP phosphoribosyltransferase: hisG (MU439_06085).
Step 2: 1-(5-Phospho-D-ribosyl)-ATP => Phosphoribosyl-AMP. 1-(5-Phospho-D-ribosyl)-ATP + H2O <=> Phosphoribosyl-AMP + Diphosphate (R04035, EC 3.6.1.31). Catalysed by phosphoribosyl-ATP pyrophosphohydrolase: hisE (MU439_04120).
Step 3: Phosphoribosyl-AMP => 5-(5-Phospho-D-ribosylaminoformimino)-1-(5-phosphoribosyl)-imidazole-4-carboxamide. Phosphoribosyl-AMP + H2O <=> 5-(5-Phospho-D-ribosylaminoformimino)-1-(5-phosphoribosyl)-imidazole-4-carboxamide (R04037, EC 3.5.4.19). Catalysed by phosphoribosyl-AMP cyclohydrolase: hisI (MU439_02220).
Step 4: 5-(5-Phospho-D-ribosylaminoformimino)-1-(5-phosphoribosyl)-imidazole-4-carboxamide <=> N-(5'-Phospho-D-1'-ribulosylformimino)-5-amino-1-(5''-phospho-D-ribosyl)-4-imidazolecarboxamide (R04640, EC 5.3.1.16). Catalysed by phosphoribosylformimino-5-aminoimidazole carboxamide ribotide isomerase: hisA (MU439_06090).
Step 5: N-(5'-Phospho-D-1'-ribulosylformimino)-5-amino-1-(5''-phospho-D-ribosyl)-4-imidazolecarboxamide => D-erythro-1-(Imidazol-4-yl)glycerol 3-phosphate. N-(5'-Phospho-D-1'-ribulosylformimino)-5-amino-1-(5''-phospho-D-ribosyl)-4-imidazolecarboxamide + L-Glutamine <=> D-erythro-1-(Imidazol-4-yl)glycerol 3-phosphate + 1-(5'-Phosphoribosyl)-5-amino-4-imidazolecarboxamide + L-Glutamate (R04558, EC 4.3.2.10). Catalysed by imidazole glycerol-phosphate synthase subunit HisF: hisF (MU439_02115); imidazole glycerol-phosphate synthase subunit HisH: hisH (MU439_05795).
Step 6: D-erythro-1-(Imidazol-4-yl)glycerol 3-phosphate => 3-(Imidazol-4-yl)-2-oxopropyl phosphate. D-erythro-1-(Imidazol-4-yl)glycerol 3-phosphate <=> 3-(Imidazol-4-yl)-2-oxopropyl phosphate + H2O (R03457, EC 4.2.1.19). Catalysed by imidazoleglycerol-phosphate dehydratase: hisB (MU439_06095).
Step 7: 3-(Imidazol-4-yl)-2-oxopropyl phosphate <=> L-Histidinol phosphate. L-Histidinol phosphate + 2-Oxoglutarate <=> 3-(Imidazol-4-yl)-2-oxopropyl phosphate + L-Glutamate (R03243, EC 2.6.1.9). Catalysed by histidinol-phosphate aminotransferase: MU439_06120, hisC (MU439_06930).
Step 8: L-Histidinol phosphate => L-Histidinol. Reaction R03013. No gene is listed for this step.
Step 9: L-Histidinol => L-Histidinal. L-Histidinol + NAD+ <=> L-Histidinal + NADH + H+ (R03012, EC 1.1.1.23). Catalysed by histidinol dehydrogenase: hisD (MU439_00445).
Step 10: L-Histidinal => L-Histidine. L-Histidinal + H2O + NAD+ <=> L-Histidine + NADH + H+ (R01163, EC 1.1.1.23). Catalysed by histidinol dehydrogenase: hisD.
